One subsystem of Model Exported from COBRA Toolbox (emilpaulitz/PCM), a genome-scale metabolic model of an organism or community that the file does not name: 11 reactions and 2 genes.

- (1R,6R)-6-Hydroxy-2-succinylcyclohexa-2,4-diene-1-carboxylate -> H2O, water + 2-Succinylbenzoate in the chloroplast. (1R,6R)-6-hydroxy-2-succinylcyclohexa-2,4-diene-1-carboxylate hydrolyase (2-succinylbenzoate-forming) (EC 4.2.1.113), no gene assigned. Imported from aragem model, gpr from Uniprot
- H2O, water + 1,4-Dihydroxy-2-naphthoyl-CoA <-> Coenzyme A + 4 H+, proton + 1,4-Dihydroxy-2-naphthoate in the chloroplast. 1,4-dihydroxy-2-naphthoyl-CoA hydrolase (EC 3.1.2.28), encoded by unknown gene.
- alpha-Ketoglutarate, 2-Oxoglutarate + 2 H+, proton + Isochorismate -> CO2, carbon dioxide + 2-Succinyl-5-enolpyruvyl-6-hydroxy-3-cyclohexene-1-carboxylate in the chloroplast. 2-succinyl-5-enolpyruvyl-6-hydroxy-3-cyclohexene-1-carboxylate synthase (EC 2.2.1.9), no gene assigned. Imported from aragem model, gpr from Uniprot
- 2-Succinyl-5-enolpyruvyl-6-hydroxy-3-cyclohexene-1-carboxylate -> Pyruvate + H+, proton + (1R,6R)-6-Hydroxy-2-succinylcyclohexa-2,4-diene-1-carboxylate in the chloroplast. 2-succinyl-6-hydroxy-2,4-cyclohexadiene-1-carboxylate synthase (EC 4.2.99.20), no gene assigned. Imported from aragem model, gpr from Uniprot
- Adenosine 5-triphosphate + Coenzyme A + 3 H+, proton + 2-Succinylbenzoate -> Diphosphate, Pyrophosphate + Adenosine 5-monophosphate + 2-Succinylbenzoyl-CoA in the chloroplast. O-succinylbenzoate:CoA ligase (AMP-forming) (EC 6.2.1.26), no gene assigned. Imported from aragem model, gpr from Uniprot
- 2-Succinylbenzoyl-CoA -> H2O, water + 1,4-Dihydroxy-2-naphthoyl-CoA in the chloroplast. 4-(2-carboxyphenyl)-4-oxobutanoyl-CoA dehydratase (cyclizing) (EC 4.1.3.36), encoded by lcl_CM022217.1_prot_KAF7023079.1_3134 or lcl_CM022218.1_prot_KAF7030024.1_3544. Evidence and GPR from Uniprot or BRENDA
- Nicotinamide adenine dinucleotide phosphate - reduced + H+, proton + Oxidized dithiothreitol -> Nicotinamide adenine dinucleotide phosphate + Dithiothreitol in the chloroplast. dithiothreitol reductase; mechanism unknown; required forphylloquinone biosynthesis, no gene assigned.
- Vitamin K1 epoxide + Dithiothreitol -> H2O, water + Phylloquinone + Oxidized dithiothreitol in the chloroplast. phylloquinone:oxidized-dithiothreitol oxidoreductase (EC 1.17.4.4), encoded by unknown gene.
- O2, oxygen + CO2, carbon dioxide + Phylloquinol + Gla protein precursor -> H2O, water + Vitamin K1 epoxide + Gla protein in the chloroplast. peptidyl-glutamate 4-carboxylase (2-methyl-3-phytyl-1,4-naphthoquinone-epoxidizing) (EC 4.1.1.90), encoded by unknown gene.
- Gla protein -> CO2, carbon dioxide + Gla protein precursor in the chloroplast. recycling of Gla protein precursor; mechanism unknown; required for phylloquinone biosynthesis, no gene assigned.
- 1,4-Dihydroxy-2-naphthoate <-> 2-Carboxy-1,4-naphthoquinone in the chloroplast. R12254, encoded by unknown gene.

Subsystem: Phylloquinone biosynthesis